Miscellaneous in Citrobacter freundii UCI 31
Subsystem of AGORA 1.03 Citrobacter freundii UCI 31, a genome-scale metabolic model of Citrobacter freundii UCI 31. It holds 3 reactions and 5 genes.

1. Carboxylic Acid Dissociation
   CO2 + H2O <=> H+ + Bicarbonate  (cytosol)
   Genes: g.212102.CDS.774 or g.212102.CDS.3740

2. Inorganic Triphosphatase, EC 3.6.1.25
   H2O + triphosphate(5-) => H+ + phosphate + Diphosphate  (cytosol)

3. Peroxidase (Multiple Substrates), EC 1.11.1.21, 1.11.1.6, 1.11.1.7
   Hydrogen peroxide + methanol => formaldehyde + 2 H2O  (cytosol)
   Genes: (g.212102.CDS.1191 or g.212102.CDS.4625 or g.212102.CDS.1868) or g.212102.CDS.4625

Genes: g.212102.CDS.774, g.212102.CDS.3740, g.212102.CDS.1191, g.212102.CDS.4625, g.212102.CDS.1868